Pathway: Lysine biosynthesis - Chryseobacterium sp. C-71
KEGG pathway ctur00300
Organism: Chryseobacterium sp. C-71 (Prokaryotes > Bacteria > Bacteroidota > Chryseobacterium)
Derived from the reference map by orthology, which does not show that the pathway is active here.
Class: Metabolism > Amino acid metabolism

Lysine biosynthesis, succinyl-DAP pathway, aspartate => lysine (module M00016, partly present):
(1) L-Aspartate => 4-Phospho-L-aspartate. ATP + L-Aspartate <=> ADP + 4-Phospho-L-aspartate (R00480, EC 2.7.2.4). Catalysed by aspartate kinase: LNP04_17370; bifunctional aspartokinase / homoserine dehydrogenase 1: LNP04_13780.
(2) 4-Phospho-L-aspartate => L-Aspartate 4-semialdehyde. L-Aspartate 4-semialdehyde + Orthophosphate + NADP+ <=> 4-Phospho-L-aspartate + NADPH + H+ (R02291, EC 1.2.1.11). Catalysed by aspartate-semialdehyde dehydrogenase: LNP04_12635.
(3) L-Aspartate 4-semialdehyde => (2S,4S)-4-Hydroxy-2,3,4,5-tetrahydrodipicolinate. L-Aspartate 4-semialdehyde + Pyruvate <=> (2S,4S)-4-Hydroxy-2,3,4,5-tetrahydrodipicolinate + H2O (R10147, EC 4.3.3.7). Catalysed by 4-hydroxy-tetrahydrodipicolinate synthase: dapA (LNP04_06470).
(4) (2S,4S)-4-Hydroxy-2,3,4,5-tetrahydrodipicolinate => 2,3,4,5-Tetrahydrodipicolinate. 2,3,4,5-Tetrahydrodipicolinate + NAD+ + H2O <=> (2S,4S)-4-Hydroxy-2,3,4,5-tetrahydrodipicolinate + NADH + H+ (R04198, EC 1.17.1.8). Catalysed by 4-hydroxy-tetrahydrodipicolinate reductase: dapB (LNP04_17270). Alternatively: 2,3,4,5-Tetrahydrodipicolinate + NADP+ + H2O <=> (2S,4S)-4-Hydroxy-2,3,4,5-tetrahydrodipicolinate + NADPH + H+ (R04199, EC 1.17.1.8). Catalysed by 4-hydroxy-tetrahydrodipicolinate reductase: dapB.
(5) 2,3,4,5-Tetrahydrodipicolinate => N-Succinyl-2-L-amino-6-oxoheptanedioate. Succinyl-CoA + 2,3,4,5-Tetrahydrodipicolinate + H2O <=> CoA + N-Succinyl-2-L-amino-6-oxoheptanedioate (R04365, EC 2.3.1.117). Catalysed by 2,3,4,5-tetrahydropyridine-2,6-dicarboxylate N-succinyltransferase: LNP04_02200.
(6) N-Succinyl-2-L-amino-6-oxoheptanedioate <=> N-Succinyl-LL-2,6-diaminoheptanedioate. N-Succinyl-LL-2,6-diaminoheptanedioate + 2-Oxoglutarate <=> N-Succinyl-2-L-amino-6-oxoheptanedioate + L-Glutamate (R04475, EC 2.6.1.17). Catalysed by acetylornithine/N-succinyldiaminopimelate aminotransferase: LNP04_00465, LNP04_15000.
(7) N-Succinyl-LL-2,6-diaminoheptanedioate => LL-2,6-Diaminoheptanedioate. Reaction R02734. No gene is listed for this step.
(8) LL-2,6-Diaminoheptanedioate <=> meso-2,6-Diaminoheptanedioate (R02735, EC 5.1.1.7). Catalysed by diaminopimelate epimerase: dapF (LNP04_00235).
(9) meso-2,6-Diaminoheptanedioate => L-Lysine. meso-2,6-Diaminoheptanedioate <=> L-Lysine + CO2 (R00451, EC 4.1.1.20). Catalysed by diaminopimelate decarboxylase: lysA (LNP04_10335).

Further reactions:
* meso-2,6-Diaminoheptanedioate => UDP-N-acetylmuramoyl-L-alanyl-gamma-D-glutamyl-meso-2,6-diaminopimelate. ATP + UDP-N-acetylmuramoyl-L-alanyl-D-glutamate + meso-2,6-Diaminoheptanedioate <=> ADP + Orthophosphate + UDP-N-acetylmuramoyl-L-alanyl-gamma-D-glutamyl-meso-2,6-diaminopimelate (R02788, EC 6.3.2.13). Catalysed by UDP-N-acetylmuramoyl-L-alanyl-D-glutamate--2,6-diaminopimelate ligase: LNP04_10895.
* UDP-N-acetylmuramoyl-L-alanyl-gamma-D-glutamyl-meso-2,6-diaminopimelate => UDP-N-acetylmuramoyl-L-alanyl-D-glutamyl-6-carboxy-L-lysyl-D-alanyl-D-alanine. ATP + UDP-N-acetylmuramoyl-L-alanyl-gamma-D-glutamyl-meso-2,6-diaminopimelate + D-Alanyl-D-alanine <=> ADP + Orthophosphate + UDP-N-acetylmuramoyl-L-alanyl-D-glutamyl-6-carboxy-L-lysyl-D-alanyl-D-alanine (R04617, EC 6.3.2.10). Catalysed by Alr-MurF fusion protein: LNP04_11300; UDP-N-acetylmuramoyl-tripeptide--D-alanyl-D-alanine ligase: LNP04_16440.
* L-Homoserine <=> L-Aspartate 4-semialdehyde. L-Homoserine + NAD+ <=> L-Aspartate 4-semialdehyde + NADH + H+ (R01773, EC 1.1.1.3). Catalysed by bifunctional aspartokinase / homoserine dehydrogenase 1: LNP04_13780.
* L-Homoserine <=> L-Aspartate 4-semialdehyde. L-Homoserine + NADP+ <=> L-Aspartate 4-semialdehyde + NADPH + H+ (R01775, EC 1.1.1.3). Catalysed by bifunctional aspartokinase / homoserine dehydrogenase 1: LNP04_13780.
